A KEGG organism pathway
Organism: Stenotrophomonas sp. P2112 (Prokaryotes > Bacteria > other Gammaproteobacteria > Stenotrophomonas)
Genes are placed on KEGG's reference pathway by orthology. The organism may not use every step.
Only part of this genome's gene assignments is listed here.

Reactions:
- Homogentisate => 4-Maleylacetoacetate. Homogentisate + Oxygen <=> 4-Maleylacetoacetate (R02519, EC 1.13.11.5). Catalysed by homogentisate 1,2-dioxygenase: hmgA (ACEPA4_18465).
- 4-Maleylacetoacetate <=> 4-Fumarylacetoacetate (R03181, EC 5.2.1.2). Catalysed by maleylacetoacetate isomerase: maiA (ACEPA4_02625).
- 4-Fumarylacetoacetate => Fumarate + Acetoacetate. Acetoacetate + Fumarate <=> 4-Fumarylacetoacetate + H2O (R01364, EC 3.7.1.2). Catalysed by fumarylacetoacetate (FAA) hydrolase: ACEPA4_02620.

This pathway is Styrene degradation - Stenotrophomonas sp. P2112.
KEGG pathway stez00643
Class: Metabolism > Xenobiotics biodegradation and metabolism
